374930.9 (emmamglass/PATHGENN): Peptidoglycan biosynthesis
Organism: Haemophilus influenzae PittEE
5 reactions and 6 genes.
The model file names no subsystems; reactions are grouped by the subsystem or pathway that their identifiers have in BiGG, VMH, KEGG or MetaCyc, so a group may be only a fragment of its pathway.
Identifiers like hip:CGSHiEE_06380 are KEGG genes, often of other species, which seem to stand in for this genome's matching genes.

reaction | equation | compartment | EC | gene rule | PMID
rxn03140_c: Udp-N-Acetylmuramoyl-L-Alanyl-D-Glutamyl-L-Lysine:Alanyl-D-Alanine Ligase (Adp-Forming) | UDP-N-acetylmuramoyl-L-alanyl-D-glutamyl-L-lysine + ATP + Ala-Ala ⇌ UDP-N-acetylmuramoyl-L-alanyl-D-glutamyl-L-lysyl-D-alanyl-D-alanine + ADP + Phosphate + H+ | cytosol | 6.3.2.10 | hip:CGSHiEE_06380 or halk:CUU95_12670 or thu:AC731_011185 or hmo:HM1_1592 | -
rxn03903_c: Udpmurac(Oyl-L-Ala-D-Gamma-Glu-L-Lys-D-Ala-D-Ala):Undecaprenyl-Phosphate Phospho-N-Acetylmuramoyl-Pentapeptide-Transferase | UDPMurAc(oyl-L-Ala-D-gamma-Glu-L-Lys-D-Ala-D-Ala) + Undecaprenylphosphate ⇌ MurAc(oyl-L-Ala-D-gamma-Glu-L-Lys-D-Ala-D-Ala)-diphospho- undecaprenol + UMP | cytosol | 2.7.8.13 | hip:CGSHiEE_06375 | -
rxn03904_c: Udp-N-Acetylmuramoyl-L-Alanyl-Gamma-D-Glutamyl-Meso-2,6-Diaminopimeloyl-D-Alanyl-D-Alanine:Undecaprenyl-Phosphate Phospho-N-Acetylmuramoyl-Pentapeptide-Transferase | Undecaprenylphosphate + UDP-N-acetylmuramoyl-L-alanyl-D-glutamyl-6-carboxy-L-lysyl-D-alanyl- D-alanine ⇌ UMP + Undecaprenyl-diphospho-N-acetylmuramoyl-L-alanyl-D-glutamyl-meso-2-6-diaminopimeloyl-D-alanyl-D-alanine | cytosol | 2.7.8.13 | hip:CGSHiEE_06375 | -
rxn03408_c: Udp-N-Acetyl-D-Glucosamine:Undecaprenyl-Diphospho-N-Acetylmuramoyl-L-Alanyl-Gamma-D-Glutamyl-Meso-2,6-Diaminopimeloyl-D-Alanyl-D-Alanine 4-Beta-N-Acetylglucosaminlytransferase | Undecaprenyl-diphospho-N-acetylmuramoyl-L-alanyl-D-glutamyl-meso-2-6-diaminopimeloyl-D-alanyl-D-alanine + UDP-N-acetylglucosamine ⇌ Undecaprenyl-diphospho-N-acetylmuramoyl--N-acetylglucosamine-L-ala-D-glu-meso-2-6-diaminopimeloyl-D-ala-D-ala + UDP | cytosol | 2.4.1.227 | hip:CGSHiEE_06360 | -
rxn03933_c: Udp-N-Acetyl-D-Glucosamine:N-Acetyl-Alpha-D-Muramyl(Oyl-L-Ala-Gamma-D-Glu-L-Lys-D-Ala-D-Ala)-Diphosphoundecaprenol 4-Beta-N-Acetylglucosaminlytransferase | MurAc(oyl-L-Ala-D-gamma-Glu-L-Lys-D-Ala-D-Ala)-diphospho- undecaprenol + UDP-N-acetylglucosamine ⇌ Undecaprenyl-diphospho-N-acetylmuramoyl-(N-acetylglucosamine)-L-alanyl-gamma-D-glutamyl-L-lysyl-D-alanyl-D-alanine + UDP | cytosol | 2.4.1.227 | hip:CGSHiEE_06360 | -

Genes: hip:CGSHiEE_06380, halk:CUU95_12670, thu:AC731_011185, hmo:HM1_1592, hip:CGSHiEE_06360, hip:CGSHiEE_06375